MethanothrixSoehngeniiGP6.mdl (vicru93/Community-scale-metabolic-modelling-in-AD): Inorganic Ion Transport and Metabolism
Organism: an organism or community that the file does not name
8 reactions and 29 genes.
The model file names no subsystems; reactions are grouped by the subsystem or pathway that their identifiers have in BiGG, VMH, KEGG or MetaCyc, so a group may be only a fragment of its pathway.

1. Cadmium-translocating P-type ATPase, EC 3.6.3.46, 3.6.3.3
   H2O [cytosol] + ATP [cytosol] + Cd2+ [cytosol] -> ADP [cytosol] + Phosphate [cytosol] + H+ [cytosol] + Cd2+ [extracellular space]
   Genes: MethanothrixSoehngeniiGP6.CDS.2524 and MethanothrixSoehngeniiGP6.CDS.2156 and MethanothrixSoehngeniiGP6.CDS.19 and MethanothrixSoehngeniiGP6.CDS.1897 and MethanothrixSoehngeniiGP6.CDS.1303 and MethanothrixSoehngeniiGP6.CDS.2319

2. nickel transport via ABC system, EC 3.6.3.24
   H2O [cytosol] + ATP [cytosol] + Ni2+ [extracellular space] -> ADP [cytosol] + Phosphate [cytosol] + H+ [cytosol] + Ni2+ [cytosol]
   Genes: MethanothrixSoehngeniiGP6.CDS.3296 and MethanothrixSoehngeniiGP6.CDS.3296_mRNA and MethanothrixSoehngeniiGP6.CDS.2055

3. potassium irreversible transport via proton symporter, EC 2.A.37.-.-
   H+ [extracellular space] + K+ [extracellular space] <-> H+ [cytosol] + K+ [cytosol]
   Genes: (MethanothrixSoehngeniiGP6.CDS.867 and MethanothrixSoehngeniiGP6.CDS.867_mRNA and MethanothrixSoehngeniiGP6.CDS.2990_mRNA and MethanothrixSoehngeniiGP6.CDS.186 and MethanothrixSoehngeniiGP6.CDS.186_mRNA and MethanothrixSoehngeniiGP6.CDS.2990) or (MethanothrixSoehngeniiGP6.CDS.868 and MethanothrixSoehngeniiGP6.CDS.868_mRNA)

4. zinc transport via ABC system, EC 3.A.1.15.-, 7.2.2.s
   H2O [cytosol] + ATP [cytosol] + Zn2+ [extracellular space] -> ADP [cytosol] + Phosphate [cytosol] + Zn2+ [cytosol] + H+ [cytosol]
   Genes: MethanothrixSoehngeniiGP6.CDS.2043_mRNA and MethanothrixSoehngeniiGP6.CDS.3311_mRNA and MethanothrixSoehngeniiGP6.CDS.3312 and MethanothrixSoehngeniiGP6.CDS.3312_mRNA and MethanothrixSoehngeniiGP6.CDS.3311 and MethanothrixSoehngeniiGP6.CDS.2043 and MethanothrixSoehngeniiGP6.CDS.3310 and MethanothrixSoehngeniiGP6.CDS.3310_mRNA

5. Copper-transporting ATPase, EC 3.6.3.-, 3.6.3.4
   H2O [cytosol] + ATP [cytosol] + Cu2+ [cytosol] -> ADP [cytosol] + Phosphate [cytosol] + Cu2+ [extracellular space] + H+ [cytosol]
   Genes: MethanothrixSoehngeniiGP6.CDS.2524 and MethanothrixSoehngeniiGP6.CDS.2156 and MethanothrixSoehngeniiGP6.CDS.19 and MethanothrixSoehngeniiGP6.CDS.1897 and MethanothrixSoehngeniiGP6.CDS.1303 and MethanothrixSoehngeniiGP6.CDS.2319

6. ATP phosphohydrolase (ferric-ion-transporting), EC 3.6.3.30
   H2O [cytosol] + ATP [cytosol] + fe3 [extracellular space] -> ADP [cytosol] + Phosphate [cytosol] + H+ [cytosol] + fe3 [cytosol]
   Genes: MethanothrixSoehngeniiGP6.CDS.2035 and MethanothrixSoehngeniiGP6.CDS.2035_mRNA and MethanothrixSoehngeniiGP6.CDS.932_mRNA and MethanothrixSoehngeniiGP6.CDS.932

7. Mercury (Hg+2) ABC transporter (periplasm)
   H2O [cytosol] + ATP [cytosol] + Hg2+ [cytosol] -> ADP [cytosol] + Phosphate [cytosol] + H+ [cytosol] + Hg2+ [extracellular space]
   Genes: MethanothrixSoehngeniiGP6.CDS.2524 and MethanothrixSoehngeniiGP6.CDS.2156 and MethanothrixSoehngeniiGP6.CDS.19 and MethanothrixSoehngeniiGP6.CDS.1897 and MethanothrixSoehngeniiGP6.CDS.1303 and MethanothrixSoehngeniiGP6.CDS.2319

8. enterobactin Fe(III) binding (spontaneous)
   Enterobactin + fe3 <-> Fe-enterochlin  (extracellular space)

Genes: MethanothrixSoehngeniiGP6.CDS.2524, MethanothrixSoehngeniiGP6.CDS.2156, MethanothrixSoehngeniiGP6.CDS.19, MethanothrixSoehngeniiGP6.CDS.1897, MethanothrixSoehngeniiGP6.CDS.1303, MethanothrixSoehngeniiGP6.CDS.2319, MethanothrixSoehngeniiGP6.CDS.3296, MethanothrixSoehngeniiGP6.CDS.3296_mRNA, MethanothrixSoehngeniiGP6.CDS.2055, MethanothrixSoehngeniiGP6.CDS.867, MethanothrixSoehngeniiGP6.CDS.867_mRNA, MethanothrixSoehngeniiGP6.CDS.2990_mRNA, MethanothrixSoehngeniiGP6.CDS.186, MethanothrixSoehngeniiGP6.CDS.186_mRNA, MethanothrixSoehngeniiGP6.CDS.2990, MethanothrixSoehngeniiGP6.CDS.868, MethanothrixSoehngeniiGP6.CDS.868_mRNA, MethanothrixSoehngeniiGP6.CDS.2043_mRNA, MethanothrixSoehngeniiGP6.CDS.3311_mRNA, MethanothrixSoehngeniiGP6.CDS.3312, MethanothrixSoehngeniiGP6.CDS.3312_mRNA, MethanothrixSoehngeniiGP6.CDS.3311, MethanothrixSoehngeniiGP6.CDS.2043, MethanothrixSoehngeniiGP6.CDS.3310, MethanothrixSoehngeniiGP6.CDS.3310_mRNA, MethanothrixSoehngeniiGP6.CDS.2035, MethanothrixSoehngeniiGP6.CDS.2035_mRNA, MethanothrixSoehngeniiGP6.CDS.932_mRNA, MethanothrixSoehngeniiGP6.CDS.932